Stanieria-Cyanosphaera (paromita98/RECONSTRUCTION-OF-GENOME-SCALE-METABOLIC-MODEL): menaquinol-10 biosynthesis
Organism: Stanieria cyanosphaera
3 reactions.

- S-Adenosyl-L-methionine + Demethylphylloquinone => H+ + S-Adenosyl-homocysteine + Vitamin K1 in the cytosol. rxn04674 (EC 2.1.1.163), no gene assigned.
- S-Adenosyl-L-methionine + 2-Demethylmenaquinol 8 => H+ + S-Adenosyl-homocysteine + Menaquinol 8 in the cytosol. S-adenosylmethione:2-demthylmenaquinole methyltransferase (menaquinone 8) (EC 2.1.1.163), no gene assigned.
- S-Adenosyl-L-methionine + 2-[(2E,6E,10E,14E,18E)-3,7,11,15,19,23-hexamethyltetracosa-2,6,10,14,18,22-hexaen-1-yl]naphthalene-1,4-diol => H+ + S-Adenosyl-homocysteine + Menaquinol6 in the cytosol. RXN-9220 (EC 2.1.1.163), no gene assigned.